Folate biosynthesis in Legionella pneumophila subsp. pneumophila str. Philadelphia 1
Subsystem of KBase model GCF_000008485.1, a genome-scale metabolic model of Legionella pneumophila subsp. pneumophila str. Philadelphia 1. It holds 13 reactions and 10 genes.
The model file names no subsystems; reactions are grouped by the subsystem or pathway that their identifiers have in BiGG, VMH, KEGG or MetaCyc, so a group may be only a fragment of its pathway.

reaction | equation | compartment | EC | gene rule | PMID
chorismate:L-glutamine aminotransferase | L-Glutamine + Chorismate ⇌ L-Glutamate + ADC | cytosol | 2.6.1.85 | lpg0835 or (lpg1734 and lpg0835) or lpg1557 | -
7,8-dihydropteroate:L-glutamate ligase (ADP-forming) | ATP + L-Glutamate + Dihydropteroate → ADP + Phosphate + H+ + Dihydrofolate | cytosol | 6.3.2.12, 6.3.2.17 | lpg1342 | -
Tetrahydrofolate:L-glutamate gamma-ligase (ADP-forming) | ATP + L-Glutamate + Tetrahydrofolate → ADP + Phosphate + H+ + THF-L-glutamate | cytosol | 6.3.2.17 | lpg1342 | -
4-amino-4-deoxychorismate pyruvate-lyase | ADC → Pyruvate + H+ + ABEE | cytosol | 4.1.3.38 | lpg0595 | -
2-amino-4-hydroxy-6-hydroxymethyl-7,8-dihydropteridine-diphosphate:4-aminobenzoate 2-amino-4-hydroxydihydropteridine-6-methenyltransferase | ABEE + 2-Amino-4-hydroxy-6-hydroxymethyl-7-8-dihydropteridinediphosphate → PPi + H+ + Dihydropteroate | cytosol | 2.5.1.15 | lpg2795 | -
2-amino-4-hydroxy-6-hydroxymethyl-7,8-dihydropteridine:4-aminobenzoate 2-amino-4-hydroxydihydropteridine-6-methenyltransferase | ABEE + 6-hydroxymethyl dihydropterin ⇌ H2O + Dihydropteroate | cytosol | 2.5.1.15 | lpg2795 | -
GTP 8,9-hydrolase | H2O + GTP → Formamidopyrimidine nucleoside triphosphate | cytosol | 3.5.4.16 | lpg2766 | -
formamidopyrimidine nucleoside triphosphate amidohydrolase | H2O + Formamidopyrimidine nucleoside triphosphate ⇌ Formate + H+ + 2,5-Diaminopyrimidine nucleoside triphosphate | cytosol | 3.5.4.16 | lpg2766 | -
2,5-Diaminopyrimidine nucleoside triphosphate mutase | 2,5-Diaminopyrimidine nucleoside triphosphate ⇌ 2,5-Diamino-6-(5'-triphosphoryl-3',4'-trihydroxy-2'-oxopentyl)- amino-4-oxopyrimidine | cytosol | 3.5.4.16 | lpg2766 | -
2-Amino-4-hydroxy-6-(erythro-1,2,3-trihydroxypropyl) dihydropteridine triphosphate hydrolase | 2,5-Diamino-6-(5'-triphosphoryl-3',4'-trihydroxy-2'-oxopentyl)- amino-4-oxopyrimidine → H2O + 7,8-Dihydroneopterin 3'-triphosphate | cytosol | 3.5.4.16 | lpg2766 | -
2-Amino-4-hydroxy-6-(erythro-1,2,3-trihydroxypropyl) dihydropteridine triphosphate phosphohydrolase (alkaline optimum) | 3 H2O + 7,8-Dihydroneopterin 3'-triphosphate → 3 Phosphate + 3 H+ + Dihydroneopterin | cytosol | 3.1.3.1 | lpg1852 | -
2-amino-4-hydroxy-6-(D-erythro-1,2,3-trihydroxypropyl)-7,8-dihydropteridine glycolaldehyde-lyase | Dihydroneopterin ⇌ Glycolaldehyde + 6-hydroxymethyl dihydropterin | cytosol | 4.1.2.25 | lpg2029 | -
ATP:2-amino-4-hydroxy-6-hydroxymethyl-7,8-dihydropteridine 6'-pyrophosphotransferase | ATP + 6-hydroxymethyl dihydropterin ⇌ AMP + H+ + 2-Amino-4-hydroxy-6-hydroxymethyl-7-8-dihydropteridinediphosphate | cytosol | 2.7.6.3 | lpg1539 | -

Genes: lpg2795, lpg2029, lpg2766, lpg1539, lpg1852, lpg0595, lpg0835, lpg1734, lpg1557, lpg1342